AGORA2 Escherichia coli O26 H11 str CVM10224: Fatty acid synthesis
Organism: Escherichia coli O26 H11 str CVM10224
126 reactions and 8 genes.

1. 2-methylpropionyl-ACPmalonyl-[acyl-carrier-protein] C-acyltransferase (decarboxylating) (3OAS2M3), EC 2.3.1.41
   2-methylpropionyl-ACP,isobutyryl-ACP + H+ + Malonyl-[acyl-carrier protein] -> 4-methyl-3-oxo-pentanoyl-ACP + acyl carrier protein + CO2  (cytosol)
   Genes: BC18_RS11170 and BC18_RS11190

2. 4-methyl-3-oxo-pentanoyl-ACPNADP+ oxidoreductase (3OAR4M5), EC 1.1.1.100
   4-methyl-3-oxo-pentanoyl-ACP + H+ + NADPH <-> 4-methyl-3-hydroxy-pentanoyl-ACP + NADP+  (cytosol)
   Genes: BC18_RS11180

3. 3-methylbutanoyl-ACPmalonyl-[acyl-carrier-protein] C-acyltransferase (decarboxylating) (3OAS3M4), EC 2.3.1.41
   3-methylbutanoyl-ACP,isovaleryl-ACP + H+ + Malonyl-[acyl-carrier protein] -> 5-methyl-3-oxo-hexanoyl-ACP + acyl carrier protein + CO2  (cytosol)
   Genes: BC18_RS11190 and BC18_RS11170

4. 5-methyl-3-oxo-hexanoyl-ACPNADP+ oxidoreductase (3OAR5M6), EC 1.1.1.100
   5-methyl-3-oxo-hexanoyl-ACP + H+ + NADPH <-> 5-methyl-3-hydroxy-hexanoyl-ACP + NADP+  (cytosol)
   Genes: BC18_RS11180

5. 5-methyl-3-hydroxy-hexanoyl-ACP hydro-lyase (3HAD5M6), EC 4.2.1.59
   5-methyl-3-hydroxy-hexanoyl-ACP -> 5-methyl-trans-hex-2-enoyl-ACP + H2O  (cytosol)

6. 5-methyl-trans-hex-2-enoyl-ACPNAD+ oxidoreductase (A-specific) (EAR5M6x), EC 1.3.1.9
   5-methyl-trans-hex-2-enoyl-ACP + H+ + NADH -> 5-methyl-hexanoyl-ACP + NAD+  (cytosol)
   Genes: BC18_RS22455

7. 5-methyl-hexanoyl-ACPmalonyl-[acyl-carrier-protein] C-acyltransferase (decarboxylating) (3OAS5M6), EC 2.3.1.41
   5-methyl-hexanoyl-ACP + H+ + Malonyl-[acyl-carrier protein] -> 7-methyl-3-oxo-octanoyl-ACP + acyl carrier protein + CO2  (cytosol)
   Genes: BC18_RS11190 and BC18_RS11170

8. 7-methyl-3-oxo-octanoyl-ACPNADP+ oxidoreductase (3OAR7M8), EC 1.1.1.100
   7-methyl-3-oxo-octanoyl-ACP + H+ + NADPH <-> 7-methyl-3-hydroxy-octanoyl-ACP + NADP+  (cytosol)
   Genes: BC18_RS11180

9. 7-methyl-3-hydroxy-octanoyl-ACP hydro-lyase (3HAD7M8), EC 4.2.1.59
   7-methyl-3-hydroxy-octanoyl-ACP -> 7-methyl-trans-oct-2-enoyl-ACP + H2O  (cytosol)

10. 7-methyl-trans-oct-2-enoyl-ACPNAD+ oxidoreductase (A-specific) (EAR7M8x), EC 1.3.1.9
   7-methyl-trans-oct-2-enoyl-ACP + H+ + NADH -> 7-methyl-octanoyl-ACP + NAD+  (cytosol)
   Genes: BC18_RS22455

11. 7-methyl-octanoyl-ACPmalonyl-[acyl-carrier-protein] C-acyltransferase (decarboxylating) (3OAS7M8), EC 2.3.1.41
   7-methyl-octanoyl-ACP + H+ + Malonyl-[acyl-carrier protein] -> 9-methyl-3-oxo-decanoyl-ACP + acyl carrier protein + CO2  (cytosol)
   Genes: BC18_RS11170 and BC18_RS11190

12. 9-methyl-3-oxo-decanoyl-ACPNADP+ oxidoreductase (3OAR9M10), EC 1.1.1.100
   9-methyl-3-oxo-decanoyl-ACP + H+ + NADPH <-> 9-methyl-3-hydroxy-decanoyl-ACP + NADP+  (cytosol)
   Genes: BC18_RS11180

13. 9-methyl-3-hydroxy-decanoyl-ACP hydro-lyase (3HAD9M10), EC 4.2.1.59
   9-methyl-3-hydroxy-decanoyl-ACP -> 9-methyl-trans-dec-2-enoyl-ACP + H2O  (cytosol)

14. 9-methyl-trans-dec-2-enoyl-ACPNAD+ oxidoreductase (A-specific) (EAR9M10x), EC 1.3.1.9
   9-methyl-trans-dec-2-enoyl-ACP + H+ + NADH -> 9-methyl-decanoyl-ACP + NAD+  (cytosol)
   Genes: BC18_RS22455

15. 9-methyl-decanoyl-ACPmalonyl-[acyl-carrier-protein] C-acyltransferase (decarboxylating) (3OAS9M10), EC 2.3.1.41
   9-methyl-decanoyl-ACP + H+ + Malonyl-[acyl-carrier protein] -> 11-methyl-3-oxo-dodecanoyl-ACP + acyl carrier protein + CO2  (cytosol)
   Genes: BC18_RS11170 and BC18_RS11190

16. 11-methyl-3-oxo-dodecanoyl-ACPNADP+ oxidoreductase (3OAR11M12), EC 1.1.1.100
   11-methyl-3-oxo-dodecanoyl-ACP + H+ + NADPH <-> 11-methyl-3-hydroxy-dodecanoyl-ACP + NADP+  (cytosol)
   Genes: BC18_RS11180

17. 11-methyl-3-hydroxy-dodecanoyl-ACP hydro-lyase (3HAD11M12), EC 4.2.1.59
   11-methyl-3-hydroxy-dodecanoyl-ACP -> 11-methyl-trans-dodec-2-enoyl-ACP + H2O  (cytosol)

18. 11-methyl-trans-dodec-2-enoyl-ACPNAD+ oxidoreductase (A-specific) (EAR11M12x), EC 1.3.1.9
   11-methyl-trans-dodec-2-enoyl-ACP + H+ + NADH -> 11-methyl-dodecanoyl-ACP + NAD+  (cytosol)
   Genes: BC18_RS22455

19. 11-methyl-dodecanoyl-ACPmalonyl-[acyl-carrier-protein] C-acyltransferase (decarboxylating) (3OAS11M12), EC 2.3.1.41
   11-methyl-dodecanoyl-ACP + H+ + Malonyl-[acyl-carrier protein] -> 13-methyl-3-oxo-tetra-decanoyl-ACP + acyl carrier protein + CO2  (cytosol)
   Genes: BC18_RS11190 and BC18_RS11170

20. 13-methyl-3-oxo-tetra-decanoyl-ACPNADP+ oxidoreductase (3OAR13M14), EC 1.1.1.100
   13-methyl-3-oxo-tetra-decanoyl-ACP + H+ + NADPH <-> 13-methyl-3-hydroxy-tetra-decanoyl-ACP + NADP+  (cytosol)
   Genes: BC18_RS11180

21. 13-methyl-3-hydroxy-tetra-decanoyl-ACP hydro-lyase (3HAD13M14), EC 4.2.1.59
   13-methyl-3-hydroxy-tetra-decanoyl-ACP -> 13-methyl-trans-tetra-dec-2-enoyl-ACP + H2O  (cytosol)

22. 13-methyl-trans-tetra-dec-2-enoyl-ACPNAD+ oxidoreductase (A-specific) (EAR13M14x), EC 1.3.1.9
   13-methyl-trans-tetra-dec-2-enoyl-ACP + H+ + NADH -> 13-methyl-tetra-decanoyl-ACP + NAD+  (cytosol)
   Genes: BC18_RS22455

23. 13-methyl-tetra-decanoyl-ACPmalonyl-[acyl-carrier-protein] C-acyltransferase (decarboxylating) (3OAS13M14), EC 2.3.1.41
   13-methyl-tetra-decanoyl-ACP + H+ + Malonyl-[acyl-carrier protein] -> 15-methyl-3-oxo-hexa-decanoyl-ACP + acyl carrier protein + CO2  (cytosol)
   Genes: BC18_RS11190 and BC18_RS11170

24. 15-methyl-3-oxo-hexa-decanoyl-ACPNADP+ oxidoreductase (3OAR15M16), EC 1.1.1.100
   15-methyl-3-oxo-hexa-decanoyl-ACP + H+ + NADPH <-> 15-methyl-3-hydroxy-hexa-decanoyl-ACP + NADP+  (cytosol)
   Genes: BC18_RS11180

25. 15-methyl-3-hydroxy-hexa-decanoyl-ACP hydro-lyase (3HAD15M16), EC 4.2.1.59
   15-methyl-3-hydroxy-hexa-decanoyl-ACP -> 15-methyl-trans-hexa-dec-2-enoyl-ACP + H2O  (cytosol)

26. 15-methyl-trans-hexa-dec-2-enoyl-ACPNAD+ oxidoreductase (A-specific) (EAR15M16x), EC 1.3.1.9
   15-methyl-trans-hexa-dec-2-enoyl-ACP + H+ + NADH -> 15-methyl-hexa-decanoyl-ACP + NAD+  (cytosol)
   Genes: BC18_RS22455

27. 4-methyl-3-oxo-hexanoyl-ACPmalonyl-[acyl-carrier-protein] C-acyltransferase (decarboxylating) (3OAS4M3O6), EC 2.3.1.41
   2-methylbutanoyl-ACP,2-methylbutyryl-ACP + H+ + Malonyl-[acyl-carrier protein] -> 4-methyl-3-oxo-hexanoyl-ACP + acyl carrier protein + CO2  (cytosol)
   Genes: BC18_RS11190 and BC18_RS11170

28. 4-methyl-3-oxo-hexanoyl-ACPNADP+ oxidoreductase (3OAR4M6), EC 1.1.1.100
   4-methyl-3-oxo-hexanoyl-ACP + H+ + NADPH <-> 4-methyl-3-hydroxy-hexanoyl-ACP + NADP+  (cytosol)
   Genes: BC18_RS11180

29. 4-methyl-3-hydroxy-hexanoyl-ACP hydro-lyase (3HAD4M6), EC 4.2.1.59
   4-methyl-3-hydroxy-hexanoyl-ACP -> 4-methyl-trans-hex-2-enoyl-ACP + H2O  (cytosol)

30. 4-methyl-trans-hex-2-enoyl-ACPNAD+ oxidoreductase (A-specific) (EAR4M6x), EC 1.3.1.9
   4-methyl-trans-hex-2-enoyl-ACP + H+ + NADH -> 4-methyl-hexanoyl-ACP + NAD+  (cytosol)
   Genes: BC18_RS22455

31. 4-methyl-hexanoyl-ACPmalonyl-[acyl-carrier-protein] C-acyltransferase (decarboxylating) (3OAS4M6), EC 2.3.1.41
   4-methyl-hexanoyl-ACP + H+ + Malonyl-[acyl-carrier protein] -> 6-methyl-3-oxo-octanoyl-ACP + acyl carrier protein + CO2  (cytosol)
   Genes: BC18_RS11190 and BC18_RS11170

32. 6-methyl-3-oxo-octanoyl-ACPNADP+ oxidoreductase (3OAR6M8), EC 1.1.1.100
   6-methyl-3-oxo-octanoyl-ACP + H+ + NADPH <-> 6-methyl-3-hydroxy-octanoyl-ACP + NADP+  (cytosol)
   Genes: BC18_RS11180

33. 6-methyl-3-hydroxy-octanoyl-ACP hydro-lyase (3HAD6M8), EC 4.2.1.59
   6-methyl-3-hydroxy-octanoyl-ACP -> 6-methyl-trans-oct-2-enoyl-ACP + H2O  (cytosol)

34. 6-methyl-trans-oct-2-enoyl-ACPNAD+ oxidoreductase (A-specific) (EAR6M8x), EC 1.3.1.9
   6-methyl-trans-oct-2-enoyl-ACP + H+ + NADH -> 6-methyl-octanoyl-ACP + NAD+  (cytosol)
   Genes: BC18_RS22455

35. 6-methyl-octanoyl-ACPmalonyl-[acyl-carrier-protein] C-acyltransferase (decarboxylating) (3OAS6M8), EC 2.3.1.41
   6-methyl-octanoyl-ACP + H+ + Malonyl-[acyl-carrier protein] -> 8-methyl-3-oxo-decanoyl-ACP + acyl carrier protein + CO2  (cytosol)
   Genes: BC18_RS11170 and BC18_RS11190

36. 8-methyl-3-oxo-decanoyl-ACPNADP+ oxidoreductase (3OAR8M10), EC 1.1.1.100
   8-methyl-3-oxo-decanoyl-ACP + H+ + NADPH <-> 8-methyl-3-hydroxy-decanoyl-ACP + NADP+  (cytosol)
   Genes: BC18_RS11180

37. 8-methyl-3-hydroxy-decanoyl-ACP hydro-lyase (3HAD8M10), EC 4.2.1.59
   8-methyl-3-hydroxy-decanoyl-ACP -> 8-methyl-trans-dec-2-enoyl-ACP + H2O  (cytosol)

38. 8-methyl-trans-dec-2-enoyl-ACPNAD+ oxidoreductase (A-specific) (EAR8M10x), EC 1.3.1.9
   8-methyl-trans-dec-2-enoyl-ACP + H+ + NADH -> 8-methyl-decanoyl-ACP + NAD+  (cytosol)
   Genes: BC18_RS22455

39. 8-methyl-decanoyl-ACPmalonyl-[acyl-carrier-protein] C-acyltransferase (decarboxylating) (3OAS8M10), EC 2.3.1.41
   8-methyl-decanoyl-ACP + H+ + Malonyl-[acyl-carrier protein] -> 10-methyl-3-oxo-dodecanoyl-ACP + acyl carrier protein + CO2  (cytosol)
   Genes: BC18_RS11170 and BC18_RS11190

40. 10-methyl-3-oxo-dodecanoyl-ACPNADP+ oxidoreductase (3OAR10M12), EC 1.1.1.100
   10-methyl-3-oxo-dodecanoyl-ACP + H+ + NADPH <-> 10-methyl-3-hydroxy-dodecanoyl-ACP + NADP+  (cytosol)
   Genes: BC18_RS11180

41. 10-methyl-3-hydroxy-dodecanoyl-ACP hydro-lyase (3HAD10M12), EC 4.2.1.59
   10-methyl-3-hydroxy-dodecanoyl-ACP -> 10-methyl-trans-dodec-2-enoyl-ACP + H2O  (cytosol)

42. 10-methyl-trans-dodec-2-enoyl-ACPNAD+ oxidoreductase (A-specific) (EAR10M12x), EC 1.3.1.9
   10-methyl-trans-dodec-2-enoyl-ACP + H+ + NADH -> 10-methyl-dodecanoyl-ACP + NAD+  (cytosol)
   Genes: BC18_RS22455

43. 10-methyl-dodecanoyl-ACPmalonyl-[acyl-carrier-protein] C-acyltransferase (decarboxylating) (3OAS10M12), EC 2.3.1.41
   10-methyl-dodecanoyl-ACP + H+ + Malonyl-[acyl-carrier protein] -> 12-methyl-3-oxo-tetra-decanoyl-ACP + acyl carrier protein + CO2  (cytosol)
   Genes: BC18_RS11170 and BC18_RS11190

44. 12-methyl-3-oxo-tetra-decanoyl-ACPNADP+ oxidoreductase (3OAR12M14), EC 1.1.1.100
   12-methyl-3-oxo-tetra-decanoyl-ACP + H+ + NADPH <-> 12-methyl-3-hydroxy-tetra-decanoyl-ACP + NADP+  (cytosol)
   Genes: BC18_RS11180

45. 12-methyl-3-hydroxy-tetra-decanoyl-ACP hydro-lyase (3HAD12M14), EC 4.2.1.59
   12-methyl-3-hydroxy-tetra-decanoyl-ACP -> 12-methyl-trans-tetra-dec-2-enoyl-ACP + H2O  (cytosol)

46. 12-methyl-trans-tetra-dec-2-enoyl-ACPNAD+ oxidoreductase (A-specific) (EAR12M14x), EC 1.3.1.9
   12-methyl-trans-tetra-dec-2-enoyl-ACP + H+ + NADH -> 12-methyl-tetra-decanoyl-ACP + NAD+  (cytosol)
   Genes: BC18_RS22455

47. 12-methyl-tetra-decanoyl-ACPmalonyl-[acyl-carrier-protein] C-acyltransferase (decarboxylating) (3OAS12M14), EC 2.3.1.41
   12-methyl-tetra-decanoyl-ACP + H+ + Malonyl-[acyl-carrier protein] -> 14-methyl-3-oxo-hexa-decanoyl-ACP + acyl carrier protein + CO2  (cytosol)
   Genes: BC18_RS11190 and BC18_RS11170

48. 14-methyl-3-oxo-hexa-decanoyl-ACPNADP+ oxidoreductase (3OAR14M16), EC 1.1.1.100
   14-methyl-3-oxo-hexa-decanoyl-ACP + H+ + NADPH <-> 14-methyl-3-hydroxy-hexa-decanoyl-ACP + NADP+  (cytosol)
   Genes: BC18_RS11180

49. 14-methyl-3-hydroxy-hexa-decanoyl-ACP hydro-lyase (3HAD14M16), EC 4.2.1.59
   14-methyl-3-hydroxy-hexa-decanoyl-ACP -> 14-methyl-trans-hexa-dec-2-enoyl-ACP + H2O  (cytosol)

50. 14-methyl-trans-hexa-dec-2-enoyl-ACPNAD+ oxidoreductase (A-specific) (EAR14M16x), EC 1.3.1.9
   14-methyl-trans-hexa-dec-2-enoyl-ACP + H+ + NADH -> 14-methyl-hexa-decanoyl-ACP + NAD+  (cytosol)
   Genes: BC18_RS22455

51. 10-methyl-trans-undec-2-enoyl-ACPNAD+ oxidoreductase (A-specific) (EAR10M11x), EC 1.3.1.9
   10-methyl-trans-undec-2-enoyl-ACP + H+ + NADH -> 10-methyl-undecanoyl-ACP + NAD+  (cytosol)
   Genes: BC18_RS22455

52. 10-methyl-undecanoyl-ACPmalonyl-[acyl-carrier-protein] C-acyltransferase (decarboxylating) (3OAS10M11), EC 2.3.1.41
   10-methyl-undecanoyl-ACP + H+ + Malonyl-[acyl-carrier protein] -> 12-methyl-3-oxo-tridecanoyl-ACP + acyl carrier protein + CO2  (cytosol)
   Genes: BC18_RS11170 and BC18_RS11190

53. 12-methyl-3-oxo-tridecanoyl-ACPNADP+ oxidoreductase (3OAR12M13), EC 1.1.1.100
   12-methyl-3-oxo-tridecanoyl-ACP + H+ + NADPH <-> 12-methyl-3-hydroxy-tridecanoyl-ACP + NADP+  (cytosol)
   Genes: BC18_RS11180

54. 12-methyl-trans-tridec-2-enoyl-ACPNAD+ oxidoreductase (A-specific) (EAR12M13x), EC 1.3.1.9
   12-methyl-trans-tridec-2-enoyl-ACP + H+ + NADH -> 12-methyl-tridecanoyl-ACP + NAD+  (cytosol)
   Genes: BC18_RS22455

55. 12-methyl-tridecanoyl-ACPmalonyl-[acyl-carrier-protein] C-acyltransferase (decarboxylating) (3OAS12M13), EC 2.3.1.41
   12-methyl-tridecanoyl-ACP + H+ + Malonyl-[acyl-carrier protein] -> 14-methyl-3-oxo-pentadecanoyl-ACP + acyl carrier protein + CO2  (cytosol)
   Genes: BC18_RS11170 and BC18_RS11190

56. 14-methyl-3-oxo-pentadecanoyl-ACPNADP+ oxidoreductase (3OAR14M15), EC 1.1.1.100
   14-methyl-3-oxo-pentadecanoyl-ACP + H+ + NADPH <-> 14-methyl-3-hydroxy-pentadecanoyl-ACP + NADP+  (cytosol)
   Genes: BC18_RS11180

57. 14-methyl-trans-pentadec-2-enoyl-ACPNAD+ oxidoreductase (A-specific) (EAR14M15x), EC 1.3.1.9
   14-methyl-trans-pentadec-2-enoyl-ACP + H+ + NADH -> 14-methyl-pentadecanoyl-ACP + NAD+  (cytosol)
   Genes: BC18_RS22455

58. 4-methyl-trans-pent-2-enoyl-ACPNAD+ oxidoreductase (A-specific) (EAR4M5x), EC 1.3.1.9
   4-methyl-trans-pent-2-enoyl-ACP + H+ + NADH -> 4-methyl-pentanoyl-ACP + NAD+  (cytosol)
   Genes: BC18_RS22455

59. 4-methyl-pentanoyl-ACPmalonyl-[acyl-carrier-protein] C-acyltransferase (decarboxylating) (3OAS4M5), EC 2.3.1.41
   4-methyl-pentanoyl-ACP + H+ + Malonyl-[acyl-carrier protein] -> 6-methyl-3-oxo-heptanoyl-ACP + acyl carrier protein + CO2  (cytosol)
   Genes: BC18_RS11190 and BC18_RS11170

60. 6-methyl-3-oxo-heptanoyl-ACPNADP+ oxidoreductase (3OAR6M7), EC 1.1.1.100
   6-methyl-3-oxo-heptanoyl-ACP + H+ + NADPH <-> 6-methyl-3-hydroxy-heptanoyl-ACP + NADP+  (cytosol)
   Genes: BC18_RS11180

61. 6-methyl-trans-hept-2-enoyl-ACPNAD+ oxidoreductase (A-specific) (EAR6M7x), EC 1.3.1.9
   6-methyl-trans-hept-2-enoyl-ACP + H+ + NADH -> 6-methyl-heptanoyl-ACP + NAD+  (cytosol)
   Genes: BC18_RS22455

62. 6-methyl-heptanoyl-ACPmalonyl-[acyl-carrier-protein] C-acyltransferase (decarboxylating) (3OAS6M7), EC 2.3.1.41
   6-methyl-heptanoyl-ACP + H+ + Malonyl-[acyl-carrier protein] -> 8-methyl-3-oxo-nonanoyl-ACP + acyl carrier protein + CO2  (cytosol)
   Genes: BC18_RS11190 and BC18_RS11170

63. 8-methyl-3-oxo-nonanoyl-ACPNADP+ oxidoreductase (3OAR8M9), EC 1.1.1.100
   8-methyl-3-oxo-nonanoyl-ACP + H+ + NADPH <-> 8-methyl-3-hydroxy-nonanoyl-ACP + NADP+  (cytosol)
   Genes: BC18_RS11180

64. 8-methyl-trans-non-2-enoyl-ACPNAD+ oxidoreductase (A-specific) (EAR8M9x), EC 1.3.1.9
   8-methyl-trans-non-2-enoyl-ACP + H+ + NADH -> 8-methyl-nonanoyl-ACP + NAD+  (cytosol)
   Genes: BC18_RS22455

65. 8-methyl-nonanoyl-ACPmalonyl-[acyl-carrier-protein] C-acyltransferase (decarboxylating) (3OAS8M9), EC 2.3.1.41
   8-methyl-nonanoyl-ACP + H+ + Malonyl-[acyl-carrier protein] -> 10-methyl-3-oxo-undecanoyl-ACP + acyl carrier protein + CO2  (cytosol)
   Genes: BC18_RS11170 and BC18_RS11190

66. 10-methyl-3-oxo-undecanoyl-ACPNADP+ oxidoreductase (3OAR10M11), EC 1.1.1.100
   10-methyl-3-oxo-undecanoyl-ACP + H+ + NADPH <-> 10-methyl-3-hydroxy-undecanoyl-ACP + NADP+  (cytosol)
   Genes: BC18_RS11180

67. 3-hydroxyacyl-CoA dehydratase (3-hydroxyisobutyryl-CoA) (ECOAH12), EC 4.2.1.17
   2-Methylprop-2-enoyl-CoA + H2O -> (S)-3-Hydroxyisobutyryl-CoA  (cytosol)
   Genes: BC18_RS13835 or BC18_RS16355

68. 2-Methylprop-2-enoyl-CoA (2-Methylbut-2-enoyl-CoA) (ECOAH9), EC 4.2.1.17
   2-methylcrotonoyl-CoA(4-) + H2O <-> (2S,3S)-3-hydroxy-2-methylbutanoyl-CoA(4-)  (cytosol)
   Genes: BC18_RS13835 or BC18_RS16355

69. 3-hydroxyacyl-CoA dehydrogenase (2-Methylacetoacetyl-CoA) (HACD9), EC 1.1.1.35
   (2S,3S)-3-hydroxy-2-methylbutanoyl-CoA(4-) + NAD+ <-> 2-methylacetoacetyl-CoA(4-) + H+ + NADH  (cytosol)
   Genes: (BC18_RS16355 or BC18_RS13835) and unknown gene

70. Fatty-Acid- Coenzyme A Ligase (Tetradecanoate) (FACOAL140i), EC 6.2.1.3
   ATP + CoA + tetradecanoate (n-C14:0) -> AMP + Diphosphate + Tetradecanoyl-CoA (n-C14:0CoA)  (cytosol)
   Genes: BC18_RS05630

71. C160 Fatty Acid Activation (FACOAL160i), EC 6.2.1.3
   ATP + CoA + Hexadecanoate (n-C16:0) -> AMP + Palmitoyl-CoA (n-C16:0CoA) + Diphosphate  (cytosol)
   Genes: BC18_RS05630

72. Fatty-Acid- Coenzyme A Ligase (Hexadecenoate) (FACOAL161)
   ATP + CoA + Hexadecenoate (n-C16:1) <-> AMP + Hexadecenoyl-CoA (n-C16:1CoA) + Diphosphate  (cytosol)
   Genes: BC18_RS05630

73. C180 Fatty Acid Activation (FACOAL180i), EC 6.2.1.3
   ATP + CoA + octadecanoate (n-C18:0) -> AMP + Diphosphate + Stearoyl-CoA (n-C18:0CoA)  (cytosol)
   Genes: BC18_RS05630

74. C181 Fatty Acid Activation (FACOAL181i), EC 6.2.1.3
   ATP + CoA + octadecenoate (n-C18:1) -> AMP + Octadecenoyl-CoA (n-C18:1CoA) + Diphosphate  (cytosol)
   Genes: BC18_RS05630

75. fatty-acid--CoA ligase (ANTEISO15) (FACOALAI15), EC 6.2.1.3
   ATP + CoA + Fatty acid (Anteiso-C15:0) <-> fa4coa,Anteiso-C15:0 CoA Anteisopentadecanoyl-CoA + AMP + Diphosphate  (cytosol)
   Genes: BC18_RS05630

76. fatty-acid--CoA ligase (ANTEISO17) (FACOALAI17), EC 6.2.1.3
   ATP + CoA + Fatty acid (Anteiso-C17:0) <-> fa12coa,Anteiso-C17:0 CoA Anteisoheptadecanoyl-CoA + AMP + Diphosphate  (cytosol)
   Genes: BC18_RS05630

77. fatty-acid--CoA ligase (ISO14) (FACOALI14), EC 6.2.1.3
   ATP + CoA + Fatty acid (Iso-C14:0) <-> AMP + fa1coa,Iso-C14:0 CoA Isotetradecanoyl-CoA + Diphosphate  (cytosol)
   Genes: BC18_RS05630

78. fatty-acid--CoA ligase (ISO15) (FACOALI15), EC 6.2.1.3
   ATP + CoA + Fatty acid (Iso-C15:0) <-> AMP + fa3coa,Iso-C15:0 CoA Isopentadecanoyl-CoA + Diphosphate  (cytosol)
   Genes: BC18_RS05630

79. fatty-acid--CoA ligase (ISO16) (FACOALI16), EC 6.2.1.3
   ATP + CoA + Fatty acid (iso-C16:0) <-> AMP + fa6coa,Iso-C16:0 CoA Isohexadecanoyl-CoA + Diphosphate  (cytosol)
   Genes: BC18_RS05630

80. fatty-acid--CoA ligase (ISO17) (FACOALI17), EC 6.2.1.3
   ATP + CoA + Fatty acid (Iso-C17:0) <-> AMP + fa11coa, Iso-C17:0 CoA Isoheptadecanoyl-CoA + Diphosphate  (cytosol)
   Genes: BC18_RS05630

81. 3-hydroxyacyl-CoA dehydrogenase (acetoacetyl-CoA) (HACD1), EC 1.1.1.35
   Acetoacetyl-CoA + H+ + NADH <-> (S)-3-hydroxybutanoyl-CoA(4-) + NAD+  (cytosol)
   Genes: (BC18_RS13835 or BC18_RS16355) and unknown gene

82. 3-hydroxyacyl-CoA dehydratase (3-hydroxybutanoyl-CoA) (ECOAH1), EC 4.2.1.17
   (S)-3-hydroxybutanoyl-CoA(4-) <-> crotonoyl-CoA(4-) + H2O  (cytosol)
   Genes: BC18_RS16355 or BC18_RS13835

83. 3-hydroxyacyl-CoA dehydrogenase (3-oxohexanoyl-CoA) (HACD2), EC 1.1.1.35
   3-Oxohexanoyl-CoA + H+ + NADH <-> (S)-3-Hydroxyhexanoyl-CoA + NAD+  (cytosol)
   Genes: unknown gene and (BC18_RS16355 or BC18_RS13835)

84. 3-hydroxyacyl-CoA dehydrogenase (3-oxooctanoyl-CoA) (HACD3), EC 1.1.1.35
   3-Oxooctanoyl-CoA + H+ + NADH <-> (S)-3-Hydroxyoctanoyl-CoA + NAD+  (cytosol)
   Genes: unknown gene and (BC18_RS13835 or BC18_RS16355)

85. 3-hydroxyacyl-CoA dehydratase (3-hydroxyoctanoyl-CoA) (ECOAH3), EC 4.2.1.17
   (S)-3-Hydroxyoctanoyl-CoA <-> H2O + trans-Oct-2-enoyl-CoA  (cytosol)
   Genes: BC18_RS16355 or BC18_RS13835

86. 3-hydroxyacyl-CoA dehydrogenase (3-oxodecanoyl-CoA) (HACD4), EC 1.1.1.35
   3-Oxodecanoyl-CoA + H+ + NADH <-> (S)-3-Hydroxydecanoyl-CoA + NAD+  (cytosol)
   Genes: unknown gene and (BC18_RS13835 or BC18_RS16355)

87. 3-hydroxyacyl-CoA dehydratase (3-hydroxydecanoyl-CoA) (ECOAH4), EC 4.2.1.17
   (S)-3-Hydroxydecanoyl-CoA <-> trans-Dec-2-enoyl-CoA + H2O  (cytosol)
   Genes: BC18_RS16355 or BC18_RS13835

88. 3-hydroxyacyl-CoA dehydrogenase (3-oxododecanoyl-CoA) (HACD5), EC 1.1.1.35
   3-Oxododecanoyl-CoA + H+ + NADH <-> (S)-3-Hydroxydodecanoyl-CoA + NAD+  (cytosol)
   Genes: unknown gene and (BC18_RS16355 or BC18_RS13835)

89. 3-hydroxyacyl-CoA dehydratase (3-hydroxydodecanoyl-CoA) (ECOAH5), EC 4.2.1.17
   (S)-3-Hydroxydodecanoyl-CoA <-> trans-Dodec-2-enoyl-CoA + H2O  (cytosol)
   Genes: BC18_RS16355 or BC18_RS13835

90. 3-hydroxyacyl-CoA dehydrogenase (3-oxotetradecanoyl-CoA) (HACD6), EC 1.1.1.35
   3-Oxotetradecanoyl-CoA + H+ + NADH <-> (S)-3-Hydroxytetradecanoyl-CoA + NAD+  (cytosol)
   Genes: unknown gene and (BC18_RS13835 or BC18_RS16355)

91. 3-hydroxyacyl-CoA dehydratase (3-hydroxytetradecanoyl-CoA) (ECOAH6), EC 4.2.1.17
   (S)-3-Hydroxytetradecanoyl-CoA <-> H2O + trans-Tetradec-2-enoyl-CoA  (cytosol)
   Genes: BC18_RS13835 or BC18_RS16355

92. 3-hydroxyacyl-CoA dehydrogenase (3-oxohexadecanoyl-CoA) (HACD7), EC 1.1.1.35
   3-oxopalmitoyl-CoA(4-) + H+ + NADH <-> (S)-3-Hydroxyhexadecanoyl-CoA + NAD+  (cytosol)
   Genes: unknown gene and (BC18_RS16355 or BC18_RS13835)

93. 3-hydroxyacyl-CoA dehydratase (3-hydroxyhexadecanoyl-CoA) (ECOAH7), EC 4.2.1.17
   (S)-3-Hydroxyhexadecanoyl-CoA <-> H2O + trans-Hexadec-2-enoyl-CoA  (cytosol)
   Genes: BC18_RS13835 or BC18_RS16355

94. 3-hydroxyadipyl-CoA dehydrogenase (NADH) (HADPCOADH3), EC 1.1.1.35
   (3S)-3-Hydroxyadipyl-CoA + NAD+ -> H+ + NADH + 3-Oxoadipyl-CoA  (cytosol)
   Genes: (BC18_RS16355 or BC18_RS13835) and unknown gene

95. beta-ketoacyl-ACP synthase (KAS14), EC 2.3.1.41
   Acetyl-ACP + H+ + Malonyl-[acyl-carrier protein] -> acyl carrier protein + Acetoacetyl-ACP + CO2  (cytosol)
   Genes: (BC18_RS11190 and BC18_RS11170) or BC18_RS13915

96. 3-oxoacyl-[acyl-carrier-protein] reductase (n-C4:0) (3OAR40), EC 1.1.1.100
   Acetoacetyl-ACP + H+ + NADPH <-> (3R)-3-Hydroxyacyl-[acyl-carrier protein] + NADP+  (cytosol)
   Genes: BC18_RS11180

97. 3-hydroxyacyl-[acyl-carrier-protein] dehydratase (n-C4:0) (3HAD40), EC 4.2.1.59
   (3R)-3-Hydroxyacyl-[acyl-carrier protein] -> But-2-enoyl-[acyl-carrier protein] + H2O  (cytosol)

98. enoyl-[acyl-carrier-protein] reductase (NADH) (n-C4:0) (EAR40x), EC 1.3.1.9
   But-2-enoyl-[acyl-carrier protein] + H+ + NADH -> Butyryl-ACP (n-C4:0ACP) + NAD+  (cytosol)
   Genes: BC18_RS22455

99. 3-oxoacyl-[acyl-carrier-protein] synthase (n-C6:0) (3OAS60), EC 2.3.1.41
   Butyryl-ACP (n-C4:0ACP) + H+ + Malonyl-[acyl-carrier protein] -> 3-Oxohexanoyl-[acyl-carrier protein] + acyl carrier protein + CO2  (cytosol)
   Genes: (BC18_RS11170 and BC18_RS11190) or BC18_RS13915

100. 3-oxoacyl-[acyl-carrier-protein] reductase (n-C6:0) (3OAR60), EC 1.1.1.100
   3-Oxohexanoyl-[acyl-carrier protein] + H+ + NADPH <-> (R)-3-Hydroxyhexanoyl-[acyl-carrier protein] + NADP+  (cytosol)
   Genes: BC18_RS11180

101. 3-hydroxyacyl-[acyl-carrier-protein] dehydratase (n-C6:0) (3HAD60), EC 4.2.1.59
   (R)-3-Hydroxyhexanoyl-[acyl-carrier protein] -> H2O + trans-Hex-2-enoyl-[acyl-carrier protein]  (cytosol)

102. enoyl-[acyl-carrier-protein] reductase (NADH) (n-C6:0) (EAR60x), EC 1.3.1.9
   H+ + NADH + trans-Hex-2-enoyl-[acyl-carrier protein] -> Hexanoyl-ACP (n-C6:0ACP) + NAD+  (cytosol)
   Genes: BC18_RS22455

103. 3-oxoacyl-[acyl-carrier-protein] synthase (n-C8:0) (3OAS80), EC 2.3.1.41
   H+ + Hexanoyl-ACP (n-C6:0ACP) + Malonyl-[acyl-carrier protein] -> 3-Oxooctanoyl-[acyl-carrier protein] + acyl carrier protein + CO2  (cytosol)
   Genes: (BC18_RS11170 and BC18_RS11190) or BC18_RS13915

104. 3-oxoacyl-[acyl-carrier-protein] reductase (n-C8:0) (3OAR80), EC 1.1.1.100
   3-Oxooctanoyl-[acyl-carrier protein] + H+ + NADPH <-> (R)-3-Hydroxyoctanoyl-[acyl-carrier protein] + NADP+  (cytosol)
   Genes: BC18_RS11180

105. 3-hydroxyacyl-[acyl-carrier-protein] dehydratase (n-C8:0) (3HAD80), EC 4.2.1.59
   (R)-3-Hydroxyoctanoyl-[acyl-carrier protein] -> H2O + trans-Oct-2-enoyl-[acyl-carrier protein]  (cytosol)

106. enoyl-[acyl-carrier-protein] reductase (NADH) (n-C8:0) (EAR80x), EC 1.3.1.9
   H+ + NADH + trans-Oct-2-enoyl-[acyl-carrier protein] -> NAD+ + Octanoyl-ACP (n-C8:0ACP)  (cytosol)
   Genes: BC18_RS22455

107. 3-oxoacyl-[acyl-carrier-protein] synthase (n-C10:0) (3OAS100), EC 2.3.1.41
   H+ + Malonyl-[acyl-carrier protein] + Octanoyl-ACP (n-C8:0ACP) -> 3-Oxodecanoyl-[acyl-carrier protein] + acyl carrier protein + CO2  (cytosol)
   Genes: (BC18_RS11190 and BC18_RS11170) or BC18_RS13915

108. 3-oxoacyl-[acyl-carrier-protein] reductase (n-C10:0) (3OAR100), EC 1.1.1.100
   3-Oxodecanoyl-[acyl-carrier protein] + H+ + NADPH <-> (R)-3-Hydroxydecanoyl-[acyl-carrier protein] + NADP+  (cytosol)
   Genes: BC18_RS11180

109. 3-hydroxyacyl-[acyl-carrier-protein] dehydratase (n-C10:0) (3HAD100), EC 4.2.1.59
   (R)-3-Hydroxydecanoyl-[acyl-carrier protein] -> H2O + trans-Dec-2-enoyl-[acyl-carrier protein]  (cytosol)

110. enoyl-[acyl-carrier-protein] reductase (NADH) (n-C10:0) (EAR100x), EC 1.3.1.9
   H+ + NADH + trans-Dec-2-enoyl-[acyl-carrier protein] -> Decanoyl-ACP (n-C10:0ACP) + NAD+  (cytosol)
   Genes: BC18_RS22455

111. 3-oxoacyl-[acyl-carrier-protein] synthase (n-C12:0) (3OAS120), EC 2.3.1.41
   Decanoyl-ACP (n-C10:0ACP) + H+ + Malonyl-[acyl-carrier protein] -> 3-Oxododecanoyl-[acyl-carrier protein] + acyl carrier protein + CO2  (cytosol)
   Genes: (BC18_RS11170 and BC18_RS11190) or BC18_RS13915

112. 3-oxoacyl-[acyl-carrier-protein] reductase (n-C12:0) (3OAR120), EC 1.1.1.100
   3-Oxododecanoyl-[acyl-carrier protein] + H+ + NADPH <-> (R)-3-Hydroxydodecanoyl-[acyl-carrier protein] + NADP+  (cytosol)
   Genes: BC18_RS11180

113. 3-hydroxyacyl-[acyl-carrier-protein] dehydratase (n-C12:0) (3HAD120), EC 4.2.1.59
   (R)-3-Hydroxydodecanoyl-[acyl-carrier protein] -> H2O + trans-Dodec-2-enoyl-[acyl-carrier protein]  (cytosol)

114. enoyl-[acyl-carrier-protein] reductase (NADH) (n-C12:0) (EAR120x), EC 1.3.1.9
   H+ + NADH + trans-Dodec-2-enoyl-[acyl-carrier protein] -> Dodecanoyl-ACP (n-C12:0ACP) + NAD+  (cytosol)
   Genes: BC18_RS22455

115. 3-oxoacyl-[acyl-carrier-protein] synthase (n-C14:0) (3OAS140), EC 2.3.1.41
   Dodecanoyl-ACP (n-C12:0ACP) + H+ + Malonyl-[acyl-carrier protein] -> 3-Oxotetradecanoyl-[acyl-carrier protein] + acyl carrier protein + CO2  (cytosol)
   Genes: (BC18_RS11190 and BC18_RS11170) or BC18_RS13915

116. 3-oxoacyl-[acyl-carrier-protein] reductase (n-C14:0) (3OAR140), EC 1.1.1.100
   3-Oxotetradecanoyl-[acyl-carrier protein] + H+ + NADPH <-> (R)-3-Hydroxytetradecanoyl-[acyl-carrier protein] + NADP+  (cytosol)
   Genes: BC18_RS11180

117. 3-hydroxyacyl-[acyl-carrier-protein] dehydratase (n-C14:0) (3HAD140), EC 4.2.1.59
   (R)-3-Hydroxytetradecanoyl-[acyl-carrier protein] -> H2O + trans-Tetradec-2-enoyl-[acyl-carrier protein]  (cytosol)

118. enoyl-[acyl-carrier-protein] reductase (NADH) (n-C14:0) (EAR140x), EC 1.3.1.9
   H+ + NADH + trans-Tetradec-2-enoyl-[acyl-carrier protein] -> Myristoyl-ACP (n-C14:0ACP) + NAD+  (cytosol)
   Genes: BC18_RS22455

119. 3-oxoacyl-[acyl-carrier-protein] synthase (n-C16:0) (3OAS160), EC 2.3.1.41
   H+ + Malonyl-[acyl-carrier protein] + Myristoyl-ACP (n-C14:0ACP) -> 3-Oxohexadecanoyl-[acyl-carrier protein] + acyl carrier protein + CO2  (cytosol)
   Genes: (BC18_RS11170 and BC18_RS11190) or BC18_RS13915

120. 3-oxoacyl-[acyl-carrier-protein] reductase (n-C16:0) (3OAR160), EC 1.1.1.100
   3-Oxohexadecanoyl-[acyl-carrier protein] + H+ + NADPH <-> R-3-hydroxypalmitoyl-[acyl-carrier protein] + NADP+  (cytosol)
   Genes: BC18_RS11180

121. 3-hydroxyacyl-[acyl-carrier-protein] dehydratase (n-C16:0) (3HAD160), EC 4.2.1.59
   R-3-hydroxypalmitoyl-[acyl-carrier protein] -> H2O + trans-Hexadec-2-enoyl-[acyl-carrier protein]  (cytosol)

122. enoyl-[acyl-carrier-protein] reductase (NADH) (n-C16:0) (EAR160x), EC 1.3.1.9
   H+ + NADH + trans-Hexadec-2-enoyl-[acyl-carrier protein] -> NAD+ + Palmitoyl-ACP (n-C16:0ACP)  (cytosol)
   Genes: BC18_RS22455

123. 3-oxoacyl-[acyl-carrier-protein] synthase (n-C18:0) (3OAS180), EC 2.3.1.41
   H+ + Malonyl-[acyl-carrier protein] + Palmitoyl-ACP (n-C16:0ACP) -> 3-Oxooctadecanoyl-[acyl-carrier protein] + acyl carrier protein + CO2  (cytosol)
   Genes: BC18_RS11190 and BC18_RS11170

124. 3-oxoacyl-[acyl-carrier-protein] reductase (n-C18:0) (3OAR180), EC 1.1.1.100
   3-Oxooctadecanoyl-[acyl-carrier protein] + H+ + NADPH <-> (R)-3-Hydroxyoctadecanoyl-[acyl-carrier protein] + NADP+  (cytosol)
   Genes: BC18_RS11180

125. 3-hydroxyacyl-[acyl-carrier-protein] dehydratase (n-C18:0) (3HAD180), EC 4.2.1.59
   (R)-3-Hydroxyoctadecanoyl-[acyl-carrier protein] -> H2O + trans-octadec-2-enoyl-[acyl-carrier protein]  (cytosol)

126. enoyl-[acyl-carrier-protein] reductase (NADH) (n-C18:0) (EAR180x), EC 1.3.1.9
   H+ + NADH + trans-octadec-2-enoyl-[acyl-carrier protein] -> NAD+ + Octadecanoyl-ACP (n-C18:0ACP)  (cytosol)
   Genes: BC18_RS22455